Pathway: Glyoxylate and dicarboxylate metabolism - Yersinia enterocolitica subsp. palearctica Y11 (serotype:0:3)
KEGG pathway yey00630
Organism: Yersinia enterocolitica subsp. palearctica Y11 (serotype:0:3) (Prokaryotes > Bacteria > Enterobacteria > Yersinia)
The steps and any description are KEGG's general ones. This genome's genes are matched to them by orthology.
Class: Metabolism > Carbohydrate metabolism

Glyoxylate cycle (module M00012, complete in this genome):
(1) Acetyl-CoA + Oxaloacetate <=> Citrate. Citrate + CoA <=> Acetyl-CoA + H2O + Oxaloacetate (R00351, EC 2.3.3.1). Catalysed by citrate synthase: Y11_18651.
(2) Citrate <=> cis-Aconitate. Citrate <=> cis-Aconitate + H2O (R01325, EC 4.2.1.3). Catalysed by aconitate hydratase 2 / 2-methylisocitrate dehydratase: Y11_39361; aconitate hydratase A / 2-methylisocitrate dehydratase: Y11_10601.
(3) cis-Aconitate <=> Isocitrate. Isocitrate <=> cis-Aconitate + H2O (R01900, EC 4.2.1.3). Catalysed by aconitate hydratase 2 / 2-methylisocitrate dehydratase: Y11_39361; aconitate hydratase A / 2-methylisocitrate dehydratase: Y11_10601.
(4) Isocitrate => Glyoxylate. Isocitrate <=> Succinate + Glyoxylate (R00479, EC 4.1.3.1). Catalysed by isocitrate/methylisocitrate lyase: Y11_27841.
(5) Acetyl-CoA + Glyoxylate <=> (S)-Malate. (S)-Malate + CoA <=> Acetyl-CoA + H2O + Glyoxylate (R00472, EC 2.3.3.9). Catalysed by malate synthase: Y11_27851.
(6) (S)-Malate <=> Oxaloacetate. (S)-Malate + NAD+ <=> Oxaloacetate + NADH + H+ (R00342, EC 1.1.1.37). Catalysed by malate dehydrogenase: Y11_36521.

Further reactions:
  (R)-Methylmalonyl-CoA <=> Succinyl-CoA (R00833, EC 5.4.99.2). Catalysed by methylmalonyl-CoA mutase: Y11_07681.
  2-Phosphoglycolate => Glycolate. 2-Phosphoglycolate + H2O <=> Glycolate + Orthophosphate (R01334, EC 3.1.3.18). Catalysed by phosphoglycolate phosphatase: Y11_32381.
  Hydrogen peroxide => Oxygen. 2 Hydrogen peroxide <=> Oxygen + 2 H2O (R00009, EC 1.11.1.6). Catalysed by catalase: Y11_02501.
  Glycine => L-Serine. 5,10-Methylenetetrahydrofolate + Glycine + H2O <=> Tetrahydrofolate + L-Serine (R00945, EC 2.1.2.1). Catalysed by glycine hydroxymethyltransferase: Y11_42631.
  Hydroxypyruvate => D-Glycerate. D-Glycerate + NAD+ <=> Hydroxypyruvate + NADH + H+ (R01388, EC 1.1.1.81). Catalysed by glyoxylate/hydroxypyruvate/2-ketogluconate reductase: Y11_30241; glyoxylate/hydroxypyruvate reductase: glyoxylate (Y11_12471).
  Hydroxypyruvate => D-Glycerate. D-Glycerate + NADP+ <=> Hydroxypyruvate + NADPH + H+ (R01392, EC 1.1.1.79, 1.1.1.81). Catalysed by glyoxylate/hydroxypyruvate/2-ketogluconate reductase: Y11_30241; glyoxylate/hydroxypyruvate reductase: glyoxylate.
  Glycine => Ammonia. Glycine + Tetrahydrofolate + NAD+ <=> 5,10-Methylenetetrahydrofolate + Ammonia + CO2 + NADH + H+ (R01221, EC 1.4.1.27). Catalysed by glycine cleavage system P protein (glycine dehydrogenase): Y11_39921; dihydrolipoyl dehydrogenase: Y11_27971, Y11_39321; glycine cleavage system T protein (aminomethyltransferase): Y11_39901; glycine cleavage system H protein: Y11_39911.
  L-Glutamate => L-threo-3-Methylaspartate. L-threo-3-Methylaspartate <=> L-Glutamate (R00262, EC 5.4.99.1). Catalysed by methylaspartate mutase sigma subunit: Y11_31551; methylaspartate mutase epsilon subunit: Y11_31531.
  L-threo-3-Methylaspartate => Mesaconate. L-threo-3-Methylaspartate <=> Mesaconate + Ammonia (R03696, EC 4.3.1.2). Catalysed by methylaspartate ammonia-lyase: Y11_31521.
  Formate <=> CO2. Formate + NAD+ <=> H+ + CO2 + NADH (R00519, EC 1.17.1.9). Catalysed by formate dehydrogenase major subunit: Y11_30471; formate dehydrogenase iron-sulfur subunit: Y11_30481; formate dehydrogenase subunit gamma: Y11_30491.
  Glycolate <=> Glyoxylate. Glycolate + NADP+ <=> Glyoxylate + NADPH + H+ (R00465, EC 1.1.1.79). Catalysed by glyoxylate/hydroxypyruvate/2-ketogluconate reductase: Y11_30241; glyoxylate/hydroxypyruvate reductase: glyoxylate.
  L-Glutamate => L-Glutamine. ATP + L-Glutamate + Ammonia <=> ADP + Orthophosphate + L-Glutamine (R00253, EC 6.3.1.2). Catalysed by glutamine synthetase: Y11_29341.
  D-Glycerate => 2-Phospho-D-glycerate. D-Glycerate + ATP <=> 2-Phospho-D-glycerate + ADP (R08572, EC 2.7.1.165). Catalysed by glycerate 2-kinase: Y11_35821.
  Acetate => Acetyl-CoA. ATP + Acetate + CoA <=> AMP + Diphosphate + Acetyl-CoA (R00235, EC 6.2.1.1). Catalysed by acetyl-CoA synthetase: Y11_35151.
  4-Hydroxy-2-oxoglutarate <=> Pyruvate + Glyoxylate (R00470, EC 4.1.3.42). Catalysed by 2-dehydro-3-deoxyphosphogluconate aldolase / (4S)-4-hydroxy-2-oxoglutarate aldolase: 4-hydroxy-2-oxoglutarate (Y11_11711).
  N-Formylderivatives => Formate. N-Formyl-L-glutamate + H2O <=> Formate + L-Glutamate (R00525, EC 3.5.1.68). Catalysed by N-formylglutamate deformylase: Y11_12171.
  N-Formylderivatives => Formate. 10-Formyltetrahydrofolate + H2O <=> Formate + Tetrahydrofolate (R00944, EC 3.5.1.10). Catalysed by formyltetrahydrofolate deformylase: Y11_11131.

Modules complete in this genome:
  Glyoxylate cycle (M00012)
  Glycine cleavage system (M00621)
